A KEGG organism pathway
Organism: Brucella canis HSK A52141 (Prokaryotes > Bacteria > Alphaproteobacteria > Brucella)
Projected from a reference pathway through KEGG orthologs, so not all of it need apply to this organism.

Reaction sequence 1:
Step 1: L-Glutamate => 4-Aminobutanoate. L-Glutamate <=> 4-Aminobutanoate + CO2 (R00261, EC 4.1.1.15). Catalysed by glutamate decarboxylase: BCA52141_II0717.
Step 2: 4-Aminobutanoate <=> Succinate semialdehyde. 4-Aminobutanoate + Pyruvate <=> Succinate semialdehyde + L-Alanine (R10178, EC 2.6.1.96). Catalysed by 4-aminobutyrate---pyruvate transaminase: BCA52141_I1382.
Step 3: Succinate semialdehyde => Succinate. Succinate semialdehyde + NAD+ + H2O <=> Succinate + NADH + H+ (R00713, EC 1.2.1.16). Catalysed by succinate-semialdehyde dehydrogenase / glutarate-semialdehyde dehydrogenase: BCA52141_I2567, BCA52141_II0635, BCA52141_II1460. Alternatively: Succinate semialdehyde + NADP+ + H2O <=> Succinate + NADPH + H+ (R00714, EC 1.2.1.16, 1.2.1.79). Catalysed by succinate-semialdehyde dehydrogenase / glutarate-semialdehyde dehydrogenase: BCA52141_I2567, BCA52141_II0635, BCA52141_II1460.

Reaction sequence 2 (genes listed for only part of it):
Step 1: Acetyl-CoA <=> Acetoacetyl-CoA. 2 Acetyl-CoA <=> CoA + Acetoacetyl-CoA (R00238, EC 2.3.1.9). Catalysed by acetyl-CoA C-acetyltransferase: BCA52141_I2367, BCA52141_II0072, BCA52141_II0551.
Step 2: Acetoacetyl-CoA + Acetyl-CoA => (S)-3-Hydroxy-3-methylglutaryl-CoA. Reaction R01978. No gene is listed for this step.
Step 3: (S)-3-Hydroxy-3-methylglutaryl-CoA => Acetoacetate + Acetyl-CoA. (S)-3-Hydroxy-3-methylglutaryl-CoA <=> Acetyl-CoA + Acetoacetate (R01360, EC 4.1.3.4). Catalysed by hydroxymethylglutaryl-CoA lyase: BCA52141_I1675.
Step 4: Acetoacetate <=> (R)-3-Hydroxybutanoate. (R)-3-Hydroxybutanoate + NAD+ <=> Acetoacetate + NADH + H+ (R01361, EC 1.1.1.30). Catalysed by 3-hydroxybutyrate dehydrogenase: BCA52141_I2356.
Step 5: From the product of step 3: Acetoacetate => Acetone. Reaction R01366. No gene is listed for this step.

Further reactions:
- Acetoacetate => Acetoacetyl-CoA. ATP + Acetoacetate + CoA <=> AMP + Diphosphate + Acetoacetyl-CoA (R01357, EC 6.2.1.16). Catalysed by acetoacetyl-CoA synthetase: BCA52141_I1664.
- Succinate <=> Fumarate. Quinone + Succinate <=> Hydroquinone + Fumarate (R02164, EC 1.3.5.1). Catalysed by succinate dehydrogenase flavoprotein subunit: BCA52141_I2162; succinate dehydrogenase iron-sulfur subunit: BCA52141_I2164; succinate dehydrogenase cytochrome b subunit: BCA52141_I2159; succinate dehydrogenase membrane anchor subunit: BCA52141_I2160.
- Pyruvate => (S)-2-Acetolactate. (S)-2-Acetolactate + CO2 <=> 2 Pyruvate (R00226, EC 2.2.1.6). Catalysed by acetolactate synthase I/II/III large subunit: BCA52141_I2959, BCA52141_II1668; acetolactate synthase I/III small subunit: BCA52141_I2961.
- Butanoyl-CoA => Crotonoyl-CoA. Butanoyl-CoA + FAD <=> FADH2 + Crotonoyl-CoA (R01175, EC 1.3.8.1). Catalysed by butyryl-CoA dehydrogenase: BCA52141_II0554.
- Crotonoyl-CoA <=> (S)-3-Hydroxybutanoyl-CoA. (S)-3-Hydroxybutanoyl-CoA <=> Crotonoyl-CoA + H2O (R03026, EC 4.2.1.150, 4.2.1.17). Catalysed by enoyl-CoA hydratase: BCA52141_I1702, BCA52141_II0889, BCA52141_II1441; short-chain-enoyl-CoA hydratase: BCA52141_I1936; 3-hydroxyacyl-CoA dehydrogenase / enoyl-CoA hydratase / 3-hydroxybutyryl-CoA epimerase: BCA52141_II0074.
- (S)-3-Hydroxybutanoyl-CoA <=> Acetoacetyl-CoA. (S)-3-Hydroxybutanoyl-CoA + NAD+ <=> Acetoacetyl-CoA + NADH + H+ (R01975, EC 1.1.1.35). Catalysed by 3-hydroxyacyl-CoA dehydrogenase / enoyl-CoA hydratase / 3-hydroxybutyryl-CoA epimerase: BCA52141_II0074.
- (S)-3-Hydroxybutanoyl-CoA <=> Acetoacetyl-CoA. (S)-3-Hydroxybutanoyl-CoA + NADP+ <=> Acetoacetyl-CoA + NADPH + H+ (R01976, EC 1.1.1.157). Catalysed by 3-hydroxybutyryl-CoA dehydrogenase: BCA52141_I2060, BCA52141_II0886, BCA52141_II1443.
- (S)-3-Hydroxybutanoyl-CoA <=> (R)-3-Hydroxybutanoyl-CoA (R03276, EC 5.1.2.3). Catalysed by 3-hydroxyacyl-CoA dehydrogenase / enoyl-CoA hydratase / 3-hydroxybutyryl-CoA epimerase: BCA52141_II0074.
- Succinyl-CoA <=> Succinate. Succinyl-CoA + Acetate <=> Acetyl-CoA + Succinate (R10343, EC 2.8.3.18). Catalysed by succinyl-CoA:acetate CoA-transferase: BCA52141_I0040.

Name of this pathway: Butanoate metabolism - Brucella canis HSK A52141
KEGG pathway bsk00650
Class: Metabolism > Carbohydrate metabolism

Modules complete in this genome:
- GABA (gamma-Aminobutyrate) shunt (M00027)
